# Degradation of aromatic compounds - Candidatus Kinetoplastidibacterium blastocrithidiae TCC012E
KEGG pathway kbt01220
Organism: Candidatus Kinetoplastidibacterium blastocrithidiae TCC012E (Prokaryotes > Bacteria > Betaproteobacteria > Kinetoplastidibacterium)
Genes are placed on KEGG's reference pathway by orthology. The organism may not use every step.
Class: Pathway map

[Reactions]
  Phenol => 4-Hydroxybenzoate. 4-Hydroxybenzoate <=> Phenol + CO2 (R01238, EC 4.1.1.61). Catalysed by flavin prenyltransferase: BCUE_0294.
